bin1 (pavan-kumar-s/community_modelling): serotonin and melatonin biosynthesis
Organism: an organism or community that the file does not name
9 reactions and 2 genes.

1. L-Tryptophan decarboxy-lyase (rxn00484_c0), EC 4.1.1.105
   H+ + L-Tryptophan -> CO2 + Tryptamine  (cytosol)

2. L-phenylalanine carboxy-lyase (phenylethylamine-forming) (rxn00497_c0), EC 4.1.1.28, 4.1.1.26, 4.1.1.27
   H+ + L-Phenylalanine -> CO2 + Phenethylamine  (cytosol)

3. L-tyrosine carboxy-lyase (tyramine-forming) (rxn00529_c0), EC 4.1.1.28, 4.1.1.26, 4.1.1.27
   H+ + L-Tyrosine -> CO2 + Tyramine  (cytosol)

4. L-histidine carboxy-lyase (histamine-forming) (rxn00866_c0), EC 4.1.1.22
   H+ + L-Histidine -> CO2 + Histamine  (cytosol)
   Genes: NODE_2_327155_328288

5. 3,4-Dihydroxy-L-phenylalanine carboxy-lyase (rxn01499_c0), EC 4.1.1.28, 4.1.1.26, 4.1.1.27
   H+ + L-Dopa -> CO2 + Dopamine  (cytosol)

6. 5-Hydroxy-L-tryptophan decarboxy-lyase (rxn01948_c0), EC 4.1.1.28, 4.1.1.26, 4.1.1.27
   H+ + 5-Hydroxy-L-tryptophan -> CO2 + Serotonin  (cytosol)

7. S-Adenosyl-L-homocysteine:N-acetylserotonin O-methyltransferase (rxn02244_c0), EC 2.1.1.4
   S-Adenosyl-L-methionine + N-Acetylserotonin <-> H+ + S-Adenosyl-homocysteine + Melatonin  (cytosol)
   Genes: NODE_18_136580_137740

8. S-Adenosyl-L-methionine:N-acetylserotonin O-methyltransferase (rxn03356_c0), EC 2.1.1.4
   S-Adenosyl-L-methionine + 5-Hydroxyindoleacetate <-> H+ + S-Adenosyl-homocysteine + 5-Methoxyindoleacetate  (cytosol)
   Genes: NODE_18_136580_137740

9. 5-Hydroxykynurenamine decarboxy-lyase (rxn03360_c0), EC 4.1.1.28, 4.1.1.26, 4.1.1.27
   H+ + 5-Hydroxykynurenine -> CO2 + 5-Hydroxykynurenamine  (cytosol)